Glutamate metabolism in Salmonella enterica subsp enterica serovar Enteritidis str CDC 2010K 1455
Subsystem of AGORA2 Salmonella enterica subsp enterica serovar Enteritidis str CDC 2010K 1455, a genome-scale metabolic model of Salmonella enterica subsp enterica serovar Enteritidis str CDC 2010K 1455, version 2.01. It holds 9 reactions and 14 genes.

- D-Glutamate <-> L-glutamate in the cytosol. glutamate racemase (EC 5.1.1.3), encoded by 886724.3.4075.peg.
- 2-Oxoglutarate + L-alanine <-> L-glutamate + Pyruvate in the cytosol. L-Alanine Transaminase (EC 2.6.1.2), encoded by 886724.3.3655.peg.
- ATP + L-glutamate + Ammonium -> ADP + L-glutamine + H+ + phosphate in the cytosol. Glutamine Synthetase (EC 6.3.1.2), encoded by 886724.3.4215_18.peg.
- L-glutamine + H2O -> L-glutamate + Ammonium in the cytosol. glutaminase (EC 1.4.1.13, 1.4.7.1, 3.5.1.2, 3.5.1.38, 4.3.3.6, 6.3.4.2, 6.3.5.2, 6.3.5.4, 6.3.5.5), encoded by 886724.3.2859.peg.
- 2 L-glutamate + NADP+ <-> 2-Oxoglutarate + L-glutamine + H+ + NADPH in the cytosol. L-Glutamate:NADP+ oxidoreductase (transaminating) (EC 1.4.1.13), encoded by SEEE1455_RS34055 and (SEEE1455_RS34050 or SEEE1455_RS37115 or SEEE1455_RS41605).
- 4-Aminobutanoate + 2-Oxoglutarate -> L-glutamate + Succinic semialdehyde in the cytosol. 4-aminobutyrate transaminase (EC 2.6.1.19), encoded by SEEE1455_RS36715.
- 2-Oxoglutarate + L-glutamine + H+ + NADH -> 2 L-glutamate + NAD+ in the cytosol. glutamate synthase (NADH2) (EC 1.4.1.13), encoded by 886724.3.2179_2.peg or 886724.3.2180_1.peg or 886724.3.3811_2.peg.
- 1-Pyrroline-5-carboxylate + 2 H2O + NAD+ -> L-glutamate + H+ + NADH in the cytosol. 1-pyrroline-5-carboxylate dehydrogenase (EC 1.5.1.12), encoded by SEEE1455_RS39885 or SEEE1455_RS47180.
- L-Glutamate 5-semialdehyde + H2O + NAD+ -> L-glutamate + 2 H+ + NADH in the cytosol. 1-pyrroline-5-carboxylate dehydrogenase (EC 1.5.1.12), encoded by SEEE1455_RS39885 or SEEE1455_RS47180.